A KEGG organism pathway
Organism: Chlamydia trachomatis L2/434/Bu(f) (Prokaryotes > Bacteria > Chlamydiota > Chlamydia)
The steps and any description are KEGG's general ones. This genome's genes are matched to them by orthology.

## Reaction sequence 1 (genes listed for only part of it)
1. GTP => 2,5-Diamino-6-(5-phospho-D-ribosylamino)pyrimidin-4(3H)-one. GTP + 4 H2O <=> Formate + 2,5-Diamino-6-(5-phospho-D-ribosylamino)pyrimidin-4(3H)-one + 2 Orthophosphate (R00425, EC 3.5.4.25). Catalysed by 3,4-dihydroxy 2-butanone 4-phosphate synthase / GTP cyclohydrolase II: CTLFINAL_00535.
2. 2,5-Diamino-6-(5-phospho-D-ribosylamino)pyrimidin-4(3H)-one => Dihydroneopterin phosphate. 2,5-Diamino-6-(5-phospho-D-ribosylamino)pyrimidin-4(3H)-one <=> Dihydroneopterin phosphate + H2O (R11072, EC 4.2.1.160). Catalysed by 2,5-diamino-6-(5-phospho-D-ribosylamino)pyrimidin-4(3H)-one isomerase/dehydratase: CTLFINAL_03030.
3. Dihydroneopterin phosphate => 7,8-Dihydroneopterin. Reaction R04621. No gene is listed for this step.
4. 7,8-Dihydroneopterin => 6-(Hydroxymethyl)-7,8-dihydropterin. 7,8-Dihydroneopterin <=> Glycolaldehyde + 6-(Hydroxymethyl)-7,8-dihydropterin (R03504, EC 4.1.2.25). Catalysed by 7,8-dihydroneopterin aldolase/epimerase/oxygenase: CTLFINAL_04585.
5. 6-(Hydroxymethyl)-7,8-dihydropterin => 6-Hydroxymethyl-7,8-dihydropterin diphosphate. ATP + 6-(Hydroxymethyl)-7,8-dihydropterin <=> AMP + 6-Hydroxymethyl-7,8-dihydropterin diphosphate (R03503, EC 2.7.6.3). Catalysed by 2-amino-4-hydroxy-6-hydroxymethyldihydropteridine diphosphokinase / dihydropteroate synthase: CTLFINAL_04580.
6. From the product of step 4: 6-(Hydroxymethyl)-7,8-dihydropterin => Dihydropteroate. 6-(Hydroxymethyl)-7,8-dihydropterin + 4-Aminobenzoate <=> Dihydropteroate + H2O (R03066, EC 2.5.1.15). Catalysed by 2-amino-4-hydroxy-6-hydroxymethyldihydropteridine diphosphokinase / dihydropteroate synthase: CTLFINAL_04580.
7. From the product of step 5: 6-Hydroxymethyl-7,8-dihydropterin diphosphate => Dihydropteroate. 6-Hydroxymethyl-7,8-dihydropterin diphosphate + 4-Aminobenzoate <=> Diphosphate + Dihydropteroate (R03067, EC 2.5.1.15). Catalysed by 2-amino-4-hydroxy-6-hydroxymethyldihydropteridine diphosphokinase / dihydropteroate synthase: CTLFINAL_04580.
8. Dihydropteroate => Dihydrofolate. ATP + Dihydropteroate + L-Glutamate <=> ADP + Orthophosphate + Dihydrofolate (R02237, EC 6.3.2.12, 6.3.2.17). Catalysed by dihydrofolate synthase / folylpolyglutamate synthase: CTLFINAL_04570.
9. Dihydrofolate <=> Tetrahydrofolate. Tetrahydrofolate + NAD+ <=> Dihydrofolate + NADH + H+ (R00936, EC 1.5.1.3). Catalysed by dihydrofolate reductase: CTLFINAL_04575. Alternatively: Tetrahydrofolate + NADP+ <=> Dihydrofolate + NADPH + H+ (R00939, EC 1.5.1.3). Catalysed by dihydrofolate reductase: CTLFINAL_04575.

## Further reactions
* 7,8-Dihydroneopterin => 7,8-Dihydroxanthopterin. 7,8-Dihydroneopterin + Oxygen <=> 7,8-Dihydroxanthopterin + Formate + Glycolaldehyde (R11037, EC 1.13.11.81). Catalysed by 7,8-dihydroneopterin aldolase/epimerase/oxygenase: CTLFINAL_04585.
* 7,8-Dihydroneopterin <=> 7,8-Dihydromonapterin (R11073, EC 5.1.99.8). Catalysed by 7,8-dihydroneopterin aldolase/epimerase/oxygenase: CTLFINAL_04585.
* Dihydrofolate <=> Folate. Dihydrofolate + NAD+ <=> Folate + NADH + H+ (R02235, EC 1.5.1.3). Catalysed by dihydrofolate reductase: CTLFINAL_04575.
* Folate => Tetrahydrofolate. Tetrahydrofolate + 2 NAD+ <=> Folate + 2 NADH + 2 H+ (R00937, EC 1.5.1.3). Catalysed by dihydrofolate reductase: CTLFINAL_04575.
* Tetrahydrofolate <=> THF-L-glutamate. ATP + Tetrahydrofolate + L-Glutamate <=> ADP + Orthophosphate + THF-L-glutamate (R00942, EC 6.3.2.17). Catalysed by dihydrofolate synthase / folylpolyglutamate synthase: CTLFINAL_04570.
* Folate => Tetrahydrofolate. Tetrahydrofolate + 2 NADP+ <=> Folate + 2 NADPH + 2 H+ (R00940, EC 1.5.1.3). Catalysed by dihydrofolate reductase: CTLFINAL_04575.
* Dihydrofolate <=> Folate. Dihydrofolate + NADP+ <=> Folate + NADPH + H+ (R02236, EC 1.5.1.3). Catalysed by dihydrofolate reductase: CTLFINAL_04575.
* 7,8-Dihydrobiopterin => Tetrahydrobiopterin. Tetrahydrobiopterin + NADP+ <=> 7,8-Dihydrobiopterin + NADPH + H+ (R11765, EC 1.5.1.3). Catalysed by dihydrofolate reductase: CTLFINAL_04575.
* THF-polyglutamate <=> THF-polyglutamate. ATP + THF-polyglutamate(n) + L-Glutamate <=> ADP + Orthophosphate + THF-polyglutamate(n+1) (R04241, EC 6.3.2.17). Catalysed by dihydrofolate synthase / folylpolyglutamate synthase: CTLFINAL_04570.

This pathway is Folate biosynthesis - Chlamydia trachomatis L2/434/Bu(f).
KEGG pathway ctlf00790
Class: Metabolism > Metabolism of cofactors and vitamins

## Modules complete in this genome
* Tetrahydrofolate biosynthesis, mediated by ribA and trpF, GTP => THF (M00840)
